Lysine biosynthesis - Dehalococcoides mccartyi CG5
KEGG pathway dmz00300
Organism: Dehalococcoides mccartyi CG5 (Prokaryotes > Bacteria > Chloroflexota > Dehalococcoides)
Projected from a reference pathway through KEGG orthologs, so not all of it need apply to this organism.
Class: Metabolism > Amino acid metabolism

Lysine biosynthesis, DAP aminotransferase pathway, aspartate => lysine (module M00527, complete in this genome):
1. L-Aspartate => 4-Phospho-L-aspartate. ATP + L-Aspartate <=> ADP + 4-Phospho-L-aspartate (R00480, EC 2.7.2.4). Catalysed by aspartate kinase: X794_07425.
2. 4-Phospho-L-aspartate => L-Aspartate 4-semialdehyde. L-Aspartate 4-semialdehyde + Orthophosphate + NADP+ <=> 4-Phospho-L-aspartate + NADPH + H+ (R02291, EC 1.2.1.11). Catalysed by aspartate-semialdehyde dehydrogenase: X794_04220.
3. L-Aspartate 4-semialdehyde => (2S,4S)-4-Hydroxy-2,3,4,5-tetrahydrodipicolinate. L-Aspartate 4-semialdehyde + Pyruvate <=> (2S,4S)-4-Hydroxy-2,3,4,5-tetrahydrodipicolinate + H2O (R10147, EC 4.3.3.7). Catalysed by 4-hydroxy-tetrahydrodipicolinate synthase: X794_04225.
4. (2S,4S)-4-Hydroxy-2,3,4,5-tetrahydrodipicolinate => 2,3,4,5-Tetrahydrodipicolinate. 2,3,4,5-Tetrahydrodipicolinate + NAD+ + H2O <=> (2S,4S)-4-Hydroxy-2,3,4,5-tetrahydrodipicolinate + NADH + H+ (R04198, EC 1.17.1.8). Catalysed by 4-hydroxy-tetrahydrodipicolinate reductase: X794_04215. Alternatively: 2,3,4,5-Tetrahydrodipicolinate + NADP+ + H2O <=> (2S,4S)-4-Hydroxy-2,3,4,5-tetrahydrodipicolinate + NADPH + H+ (R04199, EC 1.17.1.8). Catalysed by 4-hydroxy-tetrahydrodipicolinate reductase: X794_04215.
5. 2,3,4,5-Tetrahydrodipicolinate <=> LL-2,6-Diaminoheptanedioate. LL-2,6-Diaminoheptanedioate + 2-Oxoglutarate <=> 2,3,4,5-Tetrahydrodipicolinate + L-Glutamate + H2O (R07613, EC 2.6.1.83). Catalysed by LL-diaminopimelate aminotransferase: X794_02920.
6. LL-2,6-Diaminoheptanedioate <=> meso-2,6-Diaminoheptanedioate (R02735, EC 5.1.1.7). Catalysed by diaminopimelate epimerase: X794_02925.
7. meso-2,6-Diaminoheptanedioate => L-Lysine. meso-2,6-Diaminoheptanedioate <=> L-Lysine + CO2 (R00451, EC 4.1.1.20). Catalysed by diaminopimelate decarboxylase: X794_02085.

Further reactions:
N-Succinyl-2-L-amino-6-oxoheptanedioate <=> N-Succinyl-LL-2,6-diaminoheptanedioate. N-Succinyl-LL-2,6-diaminoheptanedioate + 2-Oxoglutarate <=> N-Succinyl-2-L-amino-6-oxoheptanedioate + L-Glutamate (R04475, EC 2.6.1.17). Catalysed by acetylornithine/N-succinyldiaminopimelate aminotransferase: X794_05255.
L-Homoserine <=> L-Aspartate 4-semialdehyde. L-Homoserine + NAD+ <=> L-Aspartate 4-semialdehyde + NADH + H+ (R01773, EC 1.1.1.3). Catalysed by homoserine dehydrogenase: X794_05020.
L-Homoserine <=> L-Aspartate 4-semialdehyde. L-Homoserine + NADP+ <=> L-Aspartate 4-semialdehyde + NADPH + H+ (R01775, EC 1.1.1.3). Catalysed by homoserine dehydrogenase: X794_05020.

Modules complete in this genome:
Lysine biosynthesis, DAP aminotransferase pathway, aspartate => lysine (M00527)
